One subsystem of 1033739.3 (emmamglass/ProbioticsAndWomensHealth), a genome-scale metabolic model of Kurthia massiliensis: 14 reactions and 19 genes.
The model file names no subsystems; reactions are grouped by the subsystem or pathway that their identifiers have in BiGG, VMH, KEGG or MetaCyc, so a group may be only a fragment of its pathway.
Gene identifiers with a prefix, such as kur:ASO14_1048, appear to be sequence matches in KEGG and can belong to other species.

1. N-Acetyl-D-glucosamine-6-phosphate amidohydrolase, EC 3.5.1.25
   N-Acetyl-D-glucosamine 6-phosphate + H2O <-> Acetate + D-Glucosamine phosphate  (cytosol)
   Genes: kur:ASO14_1048 or kzo:NCTC404_02599

2. Phosphoglucosamine Mutase, EC 5.4.2.10
   D-Glucosamine phosphate <-> D-Glucosamine1-phosphate  (cytosol)
   Genes: lys:LBYS11_21910

3. Glucosamine-1-Phosphate N-Acetyltransferase, EC 2.3.1.157
   D-Glucosamine1-phosphate + Acetyl-CoA -> CoA + H+ + N-Acetyl-D-glucosamine1-phosphate  (cytosol)
   Genes: kzo:NCTC404_00710

4. Udp-N-Acetylglucosamine Diphosphorylase, EC 2.7.7.23
   UTP + N-Acetyl-D-glucosamine1-phosphate <-> UDP-N-acetylglucosamine + PPi  (cytosol)
   Genes: kzo:NCTC404_00710

5. UDP-N-acetyl-D-glucosamine 2-epimerase, EC 5.1.3.14
   UDP-N-acetylglucosamine <-> UDP-N-acetyl-D-mannosamine  (cytosol)
   Genes: lyg:C1N55_04270

6. Udp-N-Acetylglucosamine Hydro-Lyase (Inverting; Udp-2-Acetamido-2,6-Dideoxy-Beta-L-Arabino-Hexos-4-Ulose-Forming), EC 4.2.1.115
   UDP-N-acetylglucosamine -> UDP-2-acetamido-2,6-dideoxy-beta-L-arabino-4-hexulose + H2O  (cytosol)
   Genes: pxl:BS614_27815

7. Phosphoenolpyruvate:Udp-N-Acetyl-D-Glucosamine 1-Carboxyvinyl-Transferase, EC 2.5.1.7
   UDP-N-acetylglucosamine + Phosphoenolpyruvate -> UDP-N-acetylglucosamine enolpyruvate + Phosphate  (cytosol)
   Genes: kzo:NCTC404_00437 or kzo:NCTC404_00469

8. UDP-N-acetylmuramate:NADP+ oxidoreductase, EC 1.1.1.158, 1.3.1.98
   UDP-MurNAc + NADP <-> UDP-N-acetylglucosamine enolpyruvate + NADPH + H+  (cytosol)
   Genes: kur:ASO14_267

9. UDP-N-acetylmuramate:NADP+ oxidoreductase, EC 1.1.1.158, 1.3.1.98
   UDP-MurNAc + NAD <-> NADH + H+ + UDP-N-acetylglucosamine enolpyruvate  (cytosol)
   Genes: kur:ASO14_267

10. D-Glucosamine-6-Phosphate Aminohydrolase (Ketol Isomerizing), EC 3.5.99.6
   H2O + D-Glucosamine phosphate <-> NH3 + 6-O-phosphonato-beta-D-fructofuranose  (cytosol)
   Genes: lfu:HR49_14540

11. Udp-4-Deoxy-4-Formamido-L-Arabinose:Undecaprenyl-Phosphate 4-Deoxy-4-Formamido-L-Arabinosyltransferase, EC 2.4.2.-, 2.7.8.30
   UDP-L-Ara4FN + H+ + Undecaprenylphosphate <-> Undecaprenyl phosphate alpha-L-Ara4FN + UDP  (cytosol)
   Genes: gpi:GPICK_12615

12. chitobiose N-acetylglucosaminohydrolase, EC 3.2.1.52
   Chitobiose + H2O <-> 2 N-Acetyl-beta-D-glucosamine  (cytosol)
   Genes: aaxa:NCTC10138_00181 or aak:AA2016_0161 or lfu:HR49_14150 or aswu:HUW51_05890 or abra:BN85314460

13. N-Acetyl-D-glucosamine 6-phosphate 2-epimerase, EC 5.1.3.9
   N-Acetyl-D-glucosamine 6-phosphate <-> N-Acetylmannosamine 6-phosphate  (cytosol)
   Genes: lbo:LBWT_22030 or ceo:ETSB_1328

14. rxn04703, EC 1.1.1.-
   UDP-N-acetyl-D-galactosamine + H2O + 2 NAD <-> UDP-N-acetyl-D-galactosaminuronic acid + 2 NADH + 3 H+  (cytosol)
   Genes: ppla:BBI15_07525

Subsystem: Amino sugar and nucleotide sugar metabolism